AGORA2 Escherichia coli E128010: Nucleotide salvage pathway
Organism: Escherichia coli E128010
4 reactions and 6 genes.

1. Adenine Phosphoribosyltransferase (ADPT), EC 2.4.2.7, 2.4.2.8
   Adenine + 5-Phospho-alpha-D-ribose 1-diphosphate => AMP + Diphosphate  (cytosol)
   Genes: WP_000127356.1 or ECE128010_RS09950

2. Guanine Phosphoribosyltransferase (GUAPRT), EC 2.4.2.22, 2.4.2.7, 2.4.2.8
   Guanine + 5-Phospho-alpha-D-ribose 1-diphosphate => GMP + Diphosphate  (cytosol)
   Genes: ECE128010_RS08340 or ECE128010_RS09030

3. Hypoxanthine Phosphoribosyltransferase (Hypoxanthine) (HXPRT), EC 2.4.2.8
   Hypoxanthine + 5-Phospho-alpha-D-ribose 1-diphosphate => IMP + Diphosphate  (cytosol)
   Genes: ECE128010_RS08340

4. uracil phosphoribosyltransferase (UPPRT), EC 2.4.2.9
   5-Phospho-alpha-D-ribose 1-diphosphate + uracil => Diphosphate + UMP  (cytosol)
   Genes: (WP_001295473.1 or ECE128010_RS04730) and unknown gene